One subsystem of Lactobacillus casei strain W14 (Tjmoutinho/Lactobacillus), a genome-scale metabolic model of Lacticaseibacillus casei: 3 reactions and 7 genes.
The model file names no subsystems; reactions are grouped by the subsystem or pathway that their identifiers have in BiGG, VMH, KEGG or MetaCyc, so a group may be only a fragment of its pathway.

1. glycerol:NAD+ 2-oxidoreductase, EC 1.1.1.6
   NAD + Glycerol <-> NADH + H+ + Glycerone  (cytosol)
   Genes: 1582__SBML_DOTVSBML_DOT__peg_._2295 or 1582__SBML_DOTVSBML_DOT__peg_._2295

2. ATP:glycerol 3-phosphotransferase, EC 2.7.1.30
   ATP + Glycerol <-> ADP + H+ + Glycerol-3-phosphate  (cytosol)
   Genes: 1582__SBML_DOTVSBML_DOT__peg_._1289 or 1582__SBML_DOTVSBML_DOT__peg_._1829 or 1582__SBML_DOTVSBML_DOT__peg_._2797

3. Glycerol:NAD+ oxidoreductase, EC 1.1.1.-, 1.1.1.1, 1.1.1.21
   NAD + Glycerol <-> NADH + H+ + D-Glyceraldehyde  (cytosol)
   Genes: 1582__SBML_DOTVSBML_DOT__peg_._1401 or 1582__SBML_DOTVSBML_DOT__peg_._2765 or 1582__SBML_DOTVSBML_DOT__peg_._511

Genes: 1582__SBML_DOTVSBML_DOT__peg_._2295, 1582__SBML_DOTVSBML_DOT__peg_._1289, 1582__SBML_DOTVSBML_DOT__peg_._1829, 1582__SBML_DOTVSBML_DOT__peg_._2797, 1582__SBML_DOTVSBML_DOT__peg_._1401, 1582__SBML_DOTVSBML_DOT__peg_._2765, 1582__SBML_DOTVSBML_DOT__peg_._511

Subsystem: Glycerolipid metabolism